One subsystem of AGORA2 Myroides odoratimimus CCUG 12700, a genome-scale metabolic model of Myroides odoratimimus CCUG 12700, version 2.01: 5 reactions and 3 genes.
Reactions are grouped by the subsystem they have in other AGORA2 strains.

1. Nitrogen:(NAD) oxidoreductase (N2O-forming), EC 1.7.2.4
   H+ + Nitrous oxide + NADH -> H2O + Nitrogen + NAD+  (cytoplasm)
   Genes: HMPREF9713_RS03775
   MetaNetX MNXR29250

2. Nitrous-oxide:(acceptor) oxidoreductase (NO-forming), periplasmatic
   Menaquinol 8 [cytoplasm] + 2 Nitric oxide [periplasm] <-> H2O [periplasm] + Menaquinone 8 [cytoplasm] + Nitrous oxide [periplasm]

3. nitric oxide dioxygenase, EC 1.14.12.17
   NADH + 2 Nitric oxide + 2 O2 -> H+ + NAD+ + 2 Nitrate  (cytoplasm)
   Genes: HMPREF9713_RS07205
   MetaNetX MNXR3849

4. nitric oxide dioxygenase, EC 1.14.12.17
   NADPH + 2 Nitric oxide + 2 O2 -> H+ + NADP+ + 2 Nitrate  (cytoplasm)
   Genes: HMPREF9713_RS07205
   MetaNetX MNXR3850

5. Reduced azurin oxygen oxidoreductase
   H2O + Nitric oxide + Oxidized azurin <-> 2 H+ + Nitrite + Reduced azurin  (cytoplasm)
   Genes: HMPREF9713_RS17025
   MetaNetX MNXR59187

Subsystem: Nitrogen metabolism